Citrate cycle (TCA cycle) in [Arthrobacter] sp. ATCC 21022
Subsystem of KBase model GCF_001542565.1, a genome-scale metabolic model of [Arthrobacter] sp. ATCC 21022. It holds 7 reactions and 6 genes.
The model file names no subsystems; reactions are grouped by the subsystem or pathway that their identifiers have in BiGG, VMH, KEGG or MetaCyc, so a group may be only a fragment of its pathway.

1. Succinate:CoA ligase (ADP-forming), EC 6.2.1.5
   ATP + CoA + Succinate <-> ADP + Phosphate + Succinyl-CoA  (cytosol)
   Genes: AUT26_RS04595 and AUT26_RS04590

2. (S)-malate hydro-lyase (fumarate-forming), EC 4.2.1.2
   L-Malate <-> H2O + Fumarate  (cytosol)
   Genes: AUT26_RS05715

3. Isocitrate:NADP+ oxidoreductase (decarboxylating), EC 1.1.1.42
   NADP + Isocitrate <-> NADPH + H+ + Oxalosuccinate  (cytosol)
   Genes: AUT26_RS05290

4. oxalosuccinate carboxy-lyase (2-oxoglutarate-forming), EC 1.1.1.42, 4.1.1.-
   H+ + Oxalosuccinate -> CO2 + 2-Oxoglutarate  (cytosol)
   Genes: AUT26_RS05290

5. isocitrate hydro-lyase (cis-aconitate-forming), EC 4.2.1.3
   Isocitrate <-> H2O + cis-Aconitate  (cytosol)
   Genes: AUT26_RS07855

6. citrate hydro-lyase (cis-aconitate-forming), EC 4.2.1.3, 4.2.1.4
   Citrate <-> H2O + cis-Aconitate  (cytosol)
   Genes: AUT26_RS07855

7. acetyl-CoA:oxaloacetate C-acetyltransferase (thioester-hydrolysing), EC 2.3.3.1, 2.3.3.16, 2.3.3.3
   H2O + Acetyl-CoA + Oxaloacetate -> CoA + H+ + Citrate  (cytosol)
   Genes: AUT26_RS13790

Genes: AUT26_RS05290, AUT26_RS04595, AUT26_RS04590, AUT26_RS05715, AUT26_RS07855, AUT26_RS13790